Streptococcus_ratti_FA-1-DSM_20564_RAST_fbamodel_SEED_model (opencobra/COBRA.papers): Methane metabolism
Organism: Streptococcus ratti
3 reactions and 5 genes.
The model file names no subsystems; reactions are grouped by the subsystem or pathway that their identifiers have in BiGG, VMH, KEGG or MetaCyc, so a group may be only a fragment of its pathway.

- ATP + D-fructose-6-phosphate → ADP + H+ + D-fructose-1,6-bisphosphate in the cytosol_0. ATP:D-fructose-6-phosphate 1-phosphotransferase (EC 2.7.1.11), encoded by Streptococcus_ratti_FA-1-DSM_20564.RAST.CDS.1163.
- H2O + D-fructose-1,6-bisphosphate → Phosphate + D-fructose-6-phosphate in the cytosol_0. D-Fructose-1,6-bisphosphate 1-phosphohydrolase (EC 3.1.3.11), encoded by Streptococcus_ratti_FA-1-DSM_20564.RAST.CDS.659.
- D-fructose-1,6-bisphosphate ⇌ Glycerone-phosphate + Glyceraldehyde3-phosphate in the cytosol_0. D fructose 1 6 bisphosphate D glyceraldehyde 3 phosphate lyase glycerone phosphate forming (EC 4.1.2.13), encoded by Streptococcus_ratti_FA-1-DSM_20564.RAST.CDS.2001 or Streptococcus_ratti_FA-1-DSM_20564.RAST.CDS.742 or Streptococcus_ratti_FA-1-DSM_20564.RAST.CDS.32.

Genes: Streptococcus_ratti_FA-1-DSM_20564.RAST.CDS.1163, Streptococcus_ratti_FA-1-DSM_20564.RAST.CDS.659, Streptococcus_ratti_FA-1-DSM_20564.RAST.CDS.2001, Streptococcus_ratti_FA-1-DSM_20564.RAST.CDS.742, Streptococcus_ratti_FA-1-DSM_20564.RAST.CDS.32